alpha-Linolenic acid metabolism in Arthrobacter aurescens (strain TC1)
Subsystem of Path2Models BMID000000140668, a genome-scale metabolic model of Arthrobacter aurescens (strain TC1). It holds 13 reactions and 17 genes.
The model assigns no subsystems; reactions are grouped by the KEGG pathway of their KEGG reaction, so a group may be only a fragment of its pathway. Arrows are two-way because the pipeline did not curate directions.

1. R07896, EC 1.3.3.6
   FADH2 + OPC4-trans-2-enoyl-CoA ⇌ OPC4-CoA + FAD  (intracellular)
   Genes: AAur_2138
   KEGG R07896

2. R07895, EC 2.3.1.16
   CoA + OPC6-3-ketoacyl-CoA ⇌ acetyl-CoA(4-) + OPC4-CoA  (intracellular)
   Genes: AAur_1796 or MetaCyc_GI59_2111_MONOMER or MetaCyc_GI59_3259_MONOMER or MetaCyc_GI59_4038_MONOMER
   KEGG R07895

3. R07899, EC 2.3.1.16
   CoA + OPC4-3-ketoacyl-CoA ⇌ acetyl-CoA(4-) + jasmonoyl-CoA  (intracellular)
   Genes: AAur_1796 or MetaCyc_GI59_2111_MONOMER or MetaCyc_GI59_3259_MONOMER or MetaCyc_GI59_4038_MONOMER
   KEGG R07899

4. R07902, EC 3.1.2.20, 3.2.1.-
   H2O + jasmonoyl-CoA ⇌ H(+) + CoA + (+)-7-iso-jasmonate  (intracellular)
   Genes: MetaCyc_GI59_4267_MONOMER or MetaCyc_GI59_2394_MONOMER or MetaCyc_GI59_4030_MONOMER
   KEGG R07902

5. R07891, EC 2.3.1.16
   CoA + OPC8-3-ketoacyl-CoA ⇌ acetyl-CoA(4-) + OPC6-CoA  (intracellular)
   Genes: AAur_1796 or MetaCyc_GI59_2111_MONOMER or MetaCyc_GI59_3259_MONOMER or MetaCyc_GI59_4038_MONOMER
   KEGG R07891

6. R07892, EC 1.3.3.6
   FADH2 + OPC6-trans-2-enoyl-CoA ⇌ OPC6-CoA + FAD  (intracellular)
   Genes: AAur_2138
   KEGG R07892

7. R07888, EC 1.3.3.6
   FADH2 + OPC8-trans-2-enoyl-CoA ⇌ OPC8-CoA + FAD  (intracellular)
   Genes: AAur_2138
   KEGG R07888

8. R07893, EC 4.2.1.17, 4.2.1.74
   H2O + OPC6-trans-2-enoyl-CoA ⇌ OPC6-3-hydroxyacyl-CoA  (intracellular)
   Genes: MetaCyc_GI59_502_MONOMER or MetaCyc_GI59_1078_MONOMER or MetaCyc_GI59_3220_MONOMER or MetaCyc_GI59_3245_MONOMER or MetaCyc_GI59_3474_MONOMER or MetaCyc_GI59_500_MONOMER
   KEGG R07893

9. R07894, EC 1.1.1.211, 1.1.1.35
   H(+) + NADH(2-) + OPC6-3-ketoacyl-CoA ⇌ OPC6-3-hydroxyacyl-CoA + NAD(+)  (intracellular)
   Genes: MetaCyc_GI59_755_MONOMER or MetaCyc_GI59_1104_MONOMER or MetaCyc_GI59_3257_MONOMER
   KEGG R07894

10. R07890, EC 1.1.1.211, 1.1.1.35
   H(+) + NADH(2-) + OPC8-3-ketoacyl-CoA ⇌ OPC8-3-hydroxyacyl-CoA + NAD(+)  (intracellular)
   Genes: MetaCyc_GI59_755_MONOMER or MetaCyc_GI59_1104_MONOMER or MetaCyc_GI59_3257_MONOMER
   KEGG R07890

11. R07889, EC 4.2.1.17, 4.2.1.74
   H2O + OPC8-trans-2-enoyl-CoA ⇌ OPC8-3-hydroxyacyl-CoA  (intracellular)
   Genes: MetaCyc_GI59_502_MONOMER or MetaCyc_GI59_1078_MONOMER or MetaCyc_GI59_3220_MONOMER or MetaCyc_GI59_3245_MONOMER or MetaCyc_GI59_3474_MONOMER or MetaCyc_GI59_500_MONOMER
   KEGG R07889

12. R07898, EC 1.1.1.211, 1.1.1.35
   H(+) + NADH(2-) + OPC4-3-ketoacyl-CoA ⇌ OPC4-3-hydroxyacyl-CoA + NAD(+)  (intracellular)
   Genes: MetaCyc_GI59_755_MONOMER or MetaCyc_GI59_1104_MONOMER or MetaCyc_GI59_3257_MONOMER
   KEGG R07898

13. R07897, EC 4.2.1.17, 4.2.1.74
   H2O + OPC4-trans-2-enoyl-CoA ⇌ OPC4-3-hydroxyacyl-CoA  (intracellular)
   Genes: MetaCyc_GI59_502_MONOMER or MetaCyc_GI59_1078_MONOMER or MetaCyc_GI59_3220_MONOMER or MetaCyc_GI59_3245_MONOMER or MetaCyc_GI59_3474_MONOMER or MetaCyc_GI59_500_MONOMER
   KEGG R07897